AGORA2 Cutibacterium acnes HL037PA1: Phenylpropanoid biosynthesis
Organism: Cutibacterium acnes HL037PA1
4 reactions and 2 genes.

reaction | equation | compartment | EC | gene rule | PMID
CALDHOR: Coniferyl aldehyde:NADP oxidoreductase | Coniferaldehyde + H2O + NADP+ ⇌ Ferulate + 2 H+ + NADPH | cytosol | - | HMPREF9620_RS08765 or WP_002519990.1 | -
CALDOR: Coniferyl aldehyde:NAD oxidoreductase | Coniferaldehyde + H2O + NAD+ ⇌ Ferulate + 2 H+ + NADH | cytosol | - | HMPREF9620_RS08765 or WP_002519990.1 | -
SALDOR: sinapoyl aldehyde:NADP oxidoreductase | H2O + NADP+ + Sinapaldehyde ⇌ 2 H+ + NADPH + Sinapate | cytosol | - | WP_002519990.1 or HMPREF9620_RS08765 | -
SPLALDOR: sinapoyl aldehyde:NAD oxidoreductase | H2O + NAD+ + Sinapaldehyde ⇌ 2 H+ + NADH + Sinapate | cytosol | - | WP_002519990.1 or HMPREF9620_RS08765 | -

Genes: HMPREF9620_RS08765, WP_002519990.1